Glycine, serine and threonine metabolism in Methanococcus maripaludis X1
Subsystem of KBase model GCF_000220645.1, a genome-scale metabolic model of Methanococcus maripaludis X1. It holds 13 reactions and 12 genes.
The model file names no subsystems; reactions are grouped by the subsystem or pathway that their identifiers have in BiGG, VMH, KEGG or MetaCyc, so a group may be only a fragment of its pathway.

1. dihydrolipoylprotein:NAD+ oxidoreductase, EC 1.8.1.4
   NAD + Dihydrolipolprotein <=> NADH + H+ + Lipoylprotein  (cytosol)
   Genes: GYY_RS07345
   KEGG R03815

2. ATP:L-aspartate 4-phosphotransferase, EC 2.7.2.4
   ATP + L-Aspartate <=> ADP + 4-Phospho-L-aspartate  (cytosol)
   Genes: GYY_RS05770
   KEGG R00480

3. L-Aspartate-4-semialdehyde:NADP+ oxidoreductase (phosphorylating), EC 1.2.1.11
   NADPH + H+ + 4-Phospho-L-aspartate => NADP + Phosphate + L-Aspartate4-semialdehyde  (cytosol)
   Genes: asd
   KEGG R02291

4. L-Homoserine:NAD+ oxidoreductase, EC 1.1.1.3
   NAD + L-Homoserine <=> NADH + H+ + L-Aspartate4-semialdehyde  (cytosol)
   Genes: GYY_RS09235
   KEGG R01773

5. L-Homoserine:NADP+ oxidoreductase, EC 1.1.1.3
   NADP + L-Homoserine <=> NADPH + H+ + L-Aspartate4-semialdehyde  (cytosol)
   Genes: GYY_RS09235
   KEGG R01775

6. ATP:L-homoserine O-phosphotransferase, EC 2.7.1.39
   ATP + L-Homoserine <=> ADP + H+ + O-Phospho-L-homoserine  (cytosol)
   Genes: GYY_RS01560
   KEGG R01771

7. O-phospho-L-homoserine phosphate-lyase (adding water;L-threonine-forming), EC 4.2.3.1, 4.2.99.2
   H2O + O-Phospho-L-homoserine => Phosphate + L-Threonine  (cytosol)
   Genes: thrC
   KEGG R01466

8. L-threonine ammonia-lyase (2-oxobutanoate-forming), EC 4.3.1.19
   L-Threonine => NH3 + 2-Oxobutyrate  (cytosol)
   KEGG R00996

9. 3-Phospho-D-glycerate:NAD+ 2-oxidoreductase, EC 1.1.1.95
   NAD + 3-Phosphoglycerate <=> NADH + H+ + 3-Phosphonooxypyruvate  (cytosol)
   Genes: GYY_RS04955 and serA
   KEGG R01513

10. 3-Phosphoserine:2-oxoglutarate aminotransferase, EC 2.6.1.52
   L-Glutamate + 3-Phosphonooxypyruvate => 2-Oxoglutarate + phosphoserine  (cytosol)
   KEGG R04173

11. O-phospho-L-serine phosphohydrolase, EC 3.1.3.3
   H2O + phosphoserine => Phosphate + L-Serine  (cytosol)
   Genes: serB and GYY_RS03765
   KEGG R00582

12. L-serine hydro-lyase [adding 1-C-(indol-3-yl)glycerol 3-phosphate; L-tryptophan and glyceraldehyde-3-phosphate-forming], EC 4.2.1.20
   L-Serine + Indoleglycerol phosphate => H2O + L-Tryptophan + Glyceraldehyde3-phosphate  (cytosol)
   Genes: trpB and trpA
   KEGG R02722

13. 5,10-Methylenetetrahydrofolate:glycine hydroxymethyltransferase, EC 2.1.2.1
   L-Serine + Tetrahydrofolate => H2O + Glycine + 5-10-Methylenetetrahydrofolate  (cytosol)
   KEGG R00945